Purine and Pyrimidine Biosynthesis in Escherichia coli (genome 562.12827)
Subsystem of BiGGr 562_12827, a genome-scale metabolic model of Escherichia coli (genome 562.12827). It holds 26 reactions and 21 genes.
The model file names no subsystems; reactions are grouped by the subsystem or pathway that their identifiers have in BiGG, VMH, KEGG or MetaCyc, so a group may be only a fragment of its pathway.

- (S)-dihydroorotate + H2O ⇌ N-carbamoyl-L-aspartate(2-) + hydron in the cytosol. dihydroorotase (EC 3.5.2.3), encoded by PFIMIHLI_00962. Rhea 24296.
- hydron + orotidine 5'-phosphate(3-) → CO2 + uridine 5'-monophosphate(2-) in the cytosol. orotidine-5'-phosphate decarboxylase (EC 4.1.1.23), encoded by PFIMIHLI_01245. Rhea 11596.
- guanosine 5'-monophosphate(2-) + 2 hydron + NADPH(4-) → IMP(2-) + NADP(3-) + ammonium in the cytosol. GMP reductase (EC 1.7.1.7), encoded by PFIMIHLI_00100. Rhea 17185.
- H2O + IMP(2-) ⇌ 5-formamido-1-(5-phospho-D-ribosyl)imidazole-4-carboxamide(2-) in the cytosol. IMP cyclohydrolase (EC 2.1.2.3, 3.5.4.10), encoded by PFIMIHLI_03966. Rhea 18445.
- (6R)-10-formyltetrahydrofolate(2-) + 5-amino-1-(5-phospho-D-ribosyl)imidazole-4-carboxamide(2-) ⇌ 5-formamido-1-(5-phospho-D-ribosyl)imidazole-4-carboxamide(2-) + (6S)-5,6,7,8-tetrahydrofolate(2-) in the cytosol. phosphoribosylaminoimidazolecarboxamide formyltransferase (EC 2.1.2.3), encoded by PFIMIHLI_03966. Rhea 22192.
- (6R)-10-formyltetrahydrofolate(2-) + N(1)-(5-phospho-beta-D-ribosyl)glycinamide(1-) ⇌ N(2)-formyl-N(1)-(5-phospho-beta-D-ribosyl)glycinamide(2-) + hydron + (6S)-5,6,7,8-tetrahydrofolate(2-) in the cytosol. phosphoribosylglycinamide formyltransferase (EC 2.1.2.2), encoded by PFIMIHLI_02464. Rhea 15053.
- ATP(4-) + N(2)-formyl-N(1)-(5-phospho-beta-D-ribosyl)glycinamide(2-) + L-glutamine + H2O → ADP(3-) + 2-formamido-N(1)-(5-O-phosphonato-beta-D-ribosyl)acetamidine + L-glutamate(1-) + hydron + phosphate in the cytosol. phosphoribosylformylglycinamidine synthase (EC 6.3.5.3), encoded by PFIMIHLI_02522. Rhea 17129.
- ATP(4-) + glycine + 5-phospho-beta-D-ribosylaminium(1-) ⇌ ADP(3-) + N(1)-(5-phospho-beta-D-ribosyl)glycinamide(1-) + hydron + phosphate in the cytosol. phosphoribosylglycinamide synthase (EC 6.3.4.13), encoded by PFIMIHLI_03965. Rhea 17453.
- ATP(4-) + formate + N(1)-(5-phospho-beta-D-ribosyl)glycinamide(1-) → ADP(3-) + N(2)-formyl-N(1)-(5-phospho-beta-D-ribosyl)glycinamide(2-) + hydron + phosphate in the cytosol. GAR transformylase-T (EC 2.1.2, 2.1.2.-), encoded by PFIMIHLI_01819. Rhea 24829.
- H2O + IMP(2-) + NAD(1-) → hydron + NADH(2-) + 5'-xanthylate(2-) in the cytosol. IMP dehydrogenase (EC 1.1.1.205), encoded by PFIMIHLI_02473. Rhea 11708.
- ATP(4-) + L-glutamine + H2O + 5'-xanthylate(2-) → adenosine 5'-monophosphate(2-) + L-glutamate(1-) + guanosine 5'-monophosphate(2-) + 2 hydron + diphosphate(3-) in the cytosol. GMP synthase (EC 6.3.5.2), encoded by PFIMIHLI_02472. Rhea 11680.
- N(6)-(1,2-dicarboxylatoethyl)-AMP(4-) ⇌ adenosine 5'-monophosphate(2-) + fumarate(2-) in the cytosol. adenylsuccinate lyase (EC 4.3.2.2), encoded by PFIMIHLI_01030. Rhea 16853.
- SAICAR(4-) ⇌ 5-amino-1-(5-phospho-D-ribosyl)imidazole-4-carboxamide(2-) + fumarate(2-) in the cytosol. adenylosuccinate lyase (EC 4.3.2.2), encoded by PFIMIHLI_01030. Rhea 23920.
- (S)-dihydroorotate + fumarate(2-) → orotate + succinate(2-) in the cytosol. Fumarate dependent DHORD (EC 1.3.98.1), no gene assigned. Rhea 30059.
- orotidine 5'-phosphate(3-) + diphosphate(3-) ⇌ orotate + 5-O-phosphonato-alpha-D-ribofuranosyl diphosphate(5-) in the cytosol. orotate phosphoribosyltransferase (EC 2.4.2.10), encoded by PFIMIHLI_03601. Rhea 10380.
- L-glutamine + H2O + 5-O-phosphonato-alpha-D-ribofuranosyl diphosphate(5-) → L-glutamate(1-) + diphosphate(3-) + 5-phospho-beta-D-ribosylaminium(1-) in the cytosol. glutamine phosphoribosyldiphosphate amidotransferase (EC 2.4.2.14), encoded by PFIMIHLI_02282. Rhea 14905.
- ATP(4-) + ammonium + 5'-xanthylate(2-) → adenosine 5'-monophosphate(2-) + guanosine 5'-monophosphate(2-) + 2 hydron + diphosphate(3-) in the cytosol. GMP synthase (EC 6.3.5.2), encoded by PFIMIHLI_02472. Rhea 18301.
- L-aspartate(1-) + GTP(4-) + IMP(2-) → N(6)-(1,2-dicarboxylatoethyl)-AMP(4-) + GDP(3-) + 2 hydron + phosphate in the cytosol. adenylosuccinate synthase (EC 6.3.4.4), encoded by PFIMIHLI_04147. Rhea 15753.
- (S)-dihydroorotate + menaquinone-8 → menaquinol-8 + orotate in the cytosol. dihydroorotic acid (menaquinone-8), encoded by PFIMIHLI_00844. Rhea 29199.
- 5-amino-1-(5-phosphonato-D-ribosyl)imidazole-4-carboxylate ⇌ 5-carboxylatoamino-1-(5-O-phosphonato-D-ribosyl)imidazole(3-) in the cytosol. phosphoribosylaminoimidazole carboxylase (mutase rxn) (EC 5.4.99.18), encoded by PFIMIHLI_00435. Rhea 13193.
- (S)-dihydroorotate + ubiquinone-8 → orotate + ubiquinol-8 in the cytosol. dihydoorotic acid dehydrogenase (quinone8), encoded by PFIMIHLI_00844. Rhea 28687.
- ATP(4-) + L-glutamine + H2O + UTP(4-) → ADP(3-) + CTP(4-) + L-glutamate(1-) + 2 hydron + phosphate in the cytosol. CTP synthase (glutamine) (EC 6.3.4.2), encoded by PFIMIHLI_02740. Rhea 26426.
- 5-amino-1-(5-phosphonato-D-ribosyl)imidazole-4-carboxylate + L-aspartate(1-) + ATP(4-) → SAICAR(4-) + ADP(3-) + hydron + phosphate in the cytosol. phosphoribosylaminoimidazolesuccinocarboxamide synthase (EC 6.3.2.6), encoded by PFIMIHLI_02439. Rhea 22628.
- D-ribofuranose 5-phosphate(2-) + uracil ⇌ H2O + pseudouridine 5'-phosphate(2-) in the cytosol. yUMP synthetase, encoded by PFIMIHLI_02131. Rhea 18337.
- ATP(4-) + pseudouridine → ADP(3-) + hydron + pseudouridine 5'-phosphate(2-) in the cytosol. pseudouridine kinase, encoded by PFIMIHLI_02132. Rhea 22448.
- N(epsilon)-(5'-guanylyl)-N(alpha)-acetyl-L-lysine methyl ester(1-) + H2O → guanosine 5'-monophosphate(2-) + N(alpha)-acetyl-L-lysine methyl ester(1+) in the cytosol. Purine Nucleoside Phorphoramidase, encoded by PFIMIHLI_01002. Rhea 33395.